AGORA2 Bacteroides sp D20: Glycolysis/gluconeogenesis
Organism: Bacteroides sp D20
23 reactions and 34 genes.

1. Acetyl Coenzyme A Synthetase (ACS), EC 6.2.1.1
   Acetate + ATP + Coenzyme A -> Acetyl-CoA + AMP + Diphosphate  (cytosol)
   Genes: 585543.3.peg.3000

2. pyruvate dehydrogenase (dihydrolipoamide) reversible (PDHbr), EC 2.3.1.12
   S-Acetyldihydrolipoamide + Coenzyme A <-> Acetyl-CoA + dihydrolipoamide  (cytosol)

3. pyruvate dehydrogenase (dihydrolipoamide dehydrogenase) (PDHc), EC 1.8.1.4
   dihydrolipoamide + Nicotinamide adenine dinucleotide -> proton + lipoamide + Nicotinamide adenine dinucleotide - reduced  (cytosol)
   Genes: 585543.3.peg.2057 or 585543.3.peg.2479 or 585543.3.peg.3571

4. Enolase (ENO), EC 4.2.1.11
   D-Glycerate 2-phosphate <-> Water + Phosphoenolpyruvate  (cytosol)
   Genes: 585543.3.2847_3.peg or 585543.3.868_3.peg

5. Pyruvate Kinase (PYK), EC 2.7.1.40
   ADP + proton + Phosphoenolpyruvate -> ATP + Pyruvate  (cytosol)
   Genes: 585543.3.1338_36.peg

6. Pyruvate,phosphate dikinase. (PPDK), EC 2.7.9.1
   ATP + hydrogenphosphate + Pyruvate -> AMP + proton + Phosphoenolpyruvate + Diphosphate  (cytosol)
   Genes: 585543.3.peg.1182

7. aldose 1-epimerase (glucose), reversible (GALM1r), EC 5.1.3.3
   beta D-glucose <-> D-glucose  (cytosol)
   Genes: 585543.3.peg.1943 or 585543.3.peg.3518 or (585543.3.peg.977 and 585543.3.peg.981)

8. Hexokinase (D-Glucose:ATP) (HEX1), EC 2.7.1.1, 2.7.1.2
   ATP + D-glucose -> ADP + D-Glucose 6-phosphate + proton  (cytosol)
   Genes: 585543.3.peg.1646 or 585543.3.peg.2534 or 585543.3.peg.2548 or 585543.3.peg.302 or 585543.3.peg.415

9. alpha-D-Glucose 6-phosphate ketol-isomerase (G6PI), EC 5.3.1.9
   D-Glucose 6-phosphate <-> beta-D-glucose 6-phosphate  (cytosol)
   Genes: 585543.3.peg.2421 or 585543.3.peg.300

10. beta-D-Glucose 6-phosphate ketol-isomerase (G6PI3), EC 5.3.1.9
   beta-D-glucose 6-phosphate <-> D-Fructose 6-phosphate  (cytosol)
   Genes: 585543.3.peg.2421 or 585543.3.peg.300

11. Phosphofructokinase (PFK), EC 2.7.1.11
   ATP + D-Fructose 6-phosphate -> ADP + D-Fructose 1,6-bisphosphate + proton  (cytosol)
   Genes: 585543.3.1862_22.peg or 585543.3.2452_22.peg

12. Fructose-Bisphosphate Aldolase (FBA), EC 4.1.2.13
   D-Fructose 1,6-bisphosphate <-> Dihydroxyacetone phosphate + Glyceraldehyde 3-phosphate  (cytosol)
   Genes: 585543.3.881_5.peg

13. Triose-Phosphate Isomerase (TPI), EC 5.3.1.1
   Dihydroxyacetone phosphate <-> Glyceraldehyde 3-phosphate  (cytosol)
   Genes: 585543.3.2297_45.peg

14. Glyceraldehyde-3-Phosphate Dehydrogenase (GAPD), EC 1.2.1.12, 1.2.1.59
   Glyceraldehyde 3-phosphate + Nicotinamide adenine dinucleotide + hydrogenphosphate <-> 3-Phospho-D-glyceroyl phosphate + proton + Nicotinamide adenine dinucleotide - reduced  (cytosol)
   Genes: 585543.3.267_11.peg

15. Phosphoglycerate Kinase (PGK), EC 2.7.2.3
   3-Phospho-D-glycerate + ATP <-> 3-Phospho-D-glyceroyl phosphate + ADP  (cytosol)
   Genes: 585543.3.103_30.peg

16. Fructose-Bisphosphatase (FBP), EC 3.1.3.11
   D-Fructose 1,6-bisphosphate + Water -> D-Fructose 6-phosphate + hydrogenphosphate  (cytosol)
   Genes: 585543.3.1048_9.peg

17. Pyrophosphate--fructose 6-phosphate 1-phosphotransferase, beta subunit (EC 2.7.1.90) (PFK(ppi))
   D-Fructose 6-phosphate + Diphosphate -> D-Fructose 1,6-bisphosphate + proton + hydrogenphosphate  (cytosol)
   Genes: 585543.3.947_26.peg

18. Glucose-6-Phosphate Isomerase (PGI), EC 5.3.1.9
   D-Glucose 6-phosphate <-> D-Fructose 6-phosphate  (cytosol)
   Genes: 585543.3.2421_27.peg or 585543.3.300_27.peg

19. phosphoglucomutase (PGMT2), EC 5.4.2.2
   beta D-Glucose 1-phosphate <-> beta-D-glucose 6-phosphate  (cytosol)
   Genes: 585543.3.peg.2420

20. Phosphoglucomutase (PGMT), EC 5.4.2.2, 5.4.2.5, 5.4.2.8
   D-Glucose 1-phosphate <-> D-Glucose 6-phosphate  (cytosol)
   Genes: 585543.3.peg.2971

21. ATPD-glucose 6-phosphotransferase (HEXb), EC 2.7.1.1
   ATP + beta D-glucose -> ADP + beta-D-glucose 6-phosphate + proton  (cytosol)
   Genes: 585543.3.peg.1646 or 585543.3.peg.2534 or 585543.3.peg.2548 or 585543.3.peg.302 or 585543.3.peg.415

22. Phosphofructokinase (PFK_2), EC 2.7.1.11
   ATP + D-Tagatose 6-phosphate -> ADP + proton + D-Tagatose 1,6-biphosphate  (cytosol)
   Genes: 585543.3.peg.1862 or 585543.3.peg.2452

23. Phosphoglycerate Mutase (PGM), EC 5.4.2.1, 5.4.2.11, 5.4.2.12
   D-Glycerate 2-phosphate <-> 3-Phospho-D-glycerate  (cytosol)
   Genes: 585543.3.3024_33.peg